Thiamine metabolism in an organism or community that the file does not name
Subsystem of 645463.109.PATRIC.KEGGprot.bhi (csbl/cdifficile_diet_interactions), a genome-scale metabolic model of an organism or community that the file does not name. It holds 9 reactions and 16 genes.
The model file names no subsystems; reactions are grouped by the subsystem or pathway that their identifiers have in BiGG, VMH, KEGG or MetaCyc, so a group may be only a fragment of its pathway.
Identifiers like beo:BEH_07000 are KEGG genes, often of other species, which seem to stand in for this genome's matching genes.

reaction | equation | compartment | EC | gene rule | PMID
rxn31983_c: Hydroxyethylthiazole Kinase | ATP + 4-Methyl-5--2-hydroxyethyl-thiazole <-> ADP + 4-Methyl-5--2-phosphoethyl-thiazole + H+ | cytosol | 2.7.1.50 | beo:BEH_07000 or cdc:CD196_1523 or bmet:BMMGA3_07545 | -
rxn29006_c: Tmp-Ppase | 4-Amino-2-methyl-5-diphosphomethylpyrimidine + H+ + 4-Methyl-5--2-phosphoethyl-thiazole <-> Thiamine phosphate + PPi | cytosol | 2.5.1.3 | pbj:VN24_01925 or cdf:CD630_17060 or cdc:CD196_1524 | -
rxn33098_c: Rxnqt-4191.D | H2O + Thiamine phosphate -> Phosphate + H+ + Thiamin | cytosol | 3.1.3.-, 3.1.3.100, 3.1.3.2 | psuu:Psuf_007680 or cdf:CD630_25760 or llm:llmg_1854 or cpy:Cphy_1463 or cdc:CD196_3166 | -
rxn32226_c: Thiamine Pyrophosphokinase | Thiamin + ATP <-> AMP + TPP + H+ | cytosol | 2.7.6.2 | jpo:G7058_02120 or cdc:CD196_2413 | -
rxn31790_c: Thiamin Diphosphate Phosphohydrolase | H2O + TPP <-> Phosphate + H+ + Thiamine phosphate | cytosol | 3.6.1.15 | psuu:Psuf_007680 or cdf:CD630_25760 or cpy:Cphy_1463 or cdc:CD196_3166 | -
rxn27845_c: 1-Deoxy-D-Xylulose-5-Phosphate Synthase | Glyceraldehyde3-phosphate + Pyruvate + H+ -> CO2 + 1-deoxy-D-xylulose5-phosphate | cytosol | 2.2.1.7 | cdc:CD196_1067 | -
rxn16823_c: 2-(2-carboxy-4-methylthiazol-5-yl)ethyl phosphate isomerase | (2R,5Z)-4-methyl-5-[2-(phosphonatooxy)ethylidene]-2,5-dihydro-1,3-thiazole-2-carboxylate -> 2-(2-Carboxy-4-methylthiazol-5-yl)ethyl phosphate | cytosol | 5.3.99.10 | bthi:BTK_04255 | -
rxn28046_c: Hydroxymethylpyrimidine Kinase (Phosphorylating) | Toxopyrimidine + ATP <-> ADP + H+ + 4-Amino-5-phosphomethyl-2-methylpyrimidine | cytosol | 2.7.1.49 | cdf:CD630_15990 | -
rxn28109_c: Hydroxymethylpyrimidine Phosphokinase | 4-Amino-5-phosphomethyl-2-methylpyrimidine + ATP <-> ADP + 4-Amino-2-methyl-5-diphosphomethylpyrimidine | cytosol | 2.7.4.7 | cdf:CD630_15990 | -